One subsystem of Lactobacillus collinoides DSM 20515 = JCM 1123 (Tjmoutinho/Lactobacillus), a genome-scale metabolic model of Secundilactobacillus collinoides DSM 20515 = JCM 1123: 9 reactions and 13 genes.
The model file names no subsystems; reactions are grouped by the subsystem or pathway that their identifiers have in BiGG, VMH, KEGG or MetaCyc, so a group may be only a fragment of its pathway.

reaction | equation | compartment | EC | gene rule | PMID
sn-Glycero-3-phosphocholine glycerophosphohydrolase | H2O + Glycerophosphocholine => H+ + Glycerol-3-phosphate + Choline | cytosol | 3.1.4.2, 3.1.4.46 | 1423733_._3_._peg_._1336 or 1423733_._3_._peg_._1659 or 1423733_._3_._peg_._2818 | -
sn-Glycerol-3-phosphate:NADP+ 2-oxidoreductase | NADP + Glycerol-3-phosphate <=> NADPH + H+ + Glycerone-phosphate | cytosol | 1.1.1.94 | 1423733_._3_._peg_._2971 or 1423733_._3_._peg_._2971 | -
sn-Glycerol-3-phosphate:NAD+ 2-oxidoreductase | NAD + Glycerol-3-phosphate <=> NADH + H+ + Glycerone-phosphate | cytosol | 1.1.1.8, 1.1.1.94 | 1423733_._3_._peg_._2971 or 1423733_._3_._peg_._2971 | -
Acyl-CoA:glycerone-phosphate O-acyltransferase | Glycerone-phosphate + Acyl-CoA <=> CoA + Acylglycerone phosphate | cytosol | 2.3.1.42 | 1423733_._3_._peg_._4225 | -
sn-Glycero-3-phosphoethanolamine glycerophosphohydrolase | H2O + Glycerophosphoethanolamine <=> H+ + Glycerol-3-phosphate + Aminoethanol | cytosol | 3.1.4.2, 3.1.4.46 | 1423733_._3_._peg_._1336 or 1423733_._3_._peg_._1659 or 1423733_._3_._peg_._2818 | -
CTP:sn-glycerol-3-phosphate cytidylyltransferase | CTP + Glycerol-3-phosphate <=> PPi + CDPglycerol | cytosol | 2.7.7.39 | 1423733_._3_._peg_._4323 | -
ethanolamine ammonia-lyase (acetaldehyde-forming) | Aminoethanol <=> NH3 + Acetaldehyde | cytosol | 4.3.1.7 | (1423733_._3_._peg_._2382 or 1423733_._3_._peg_._2383 or 1423733_._3_._peg_._2384) or 1423733_._3_._peg_._2386 or 1423733_._3_._peg_._4649 | -
ATP:choline phosphotransferase | ATP + Choline <=> ADP + H+ + Phosphocholine | cytosol | 2.7.1.32 | 1423733_._3_._peg_._121 | -
CTP:ethanolamine-phosphate cytidylyltransferase | CTP + Phosphoethanolamine <=> PPi + CDPethanolamine | cytosol | 2.7.7.14 | 1423733_._3_._peg_._3251 | -

Genes: 1423733_._3_._peg_._2382, 1423733_._3_._peg_._2383, 1423733_._3_._peg_._2384, 1423733_._3_._peg_._2386, 1423733_._3_._peg_._4649, 1423733_._3_._peg_._2971, 1423733_._3_._peg_._1336, 1423733_._3_._peg_._1659, 1423733_._3_._peg_._2818, 1423733_._3_._peg_._3251, 1423733_._3_._peg_._121, 1423733_._3_._peg_._4225, 1423733_._3_._peg_._4323

Subsystem: Glycerophospholipid metabolism